Psychrobacter_sp_S7_bc06_testmultiplegenomes (TheMEMOLab/SalmonMicrobialGenomeAtlas_SMGA): Benzoate degradation
Organism: an organism or community that the file does not name
3 reactions and 4 genes.
The model file names no subsystems; reactions are grouped by the subsystem or pathway that their identifiers have in BiGG, VMH, KEGG or MetaCyc, so a group may be only a fragment of its pathway.

1. 4 Carboxymuconolactone carboxy lyase, EC 4.1.1.44
   H+ + 2c25dho => CO2 + 5-Oxo-4,5-dihydrofuran-2-acetate  (cytosol)
   Genes: Psychrobacter_sp._S7_bc06__testmultiplegenomes.RAST.CDS.1729

2. 4 carboxymethylbut 3 en 4 olide enol lactonohydrolase, EC 3.1.1.24
   H2O + 5-Oxo-4,5-dihydrofuran-2-acetate => H+ + 3-Oxoadipate  (cytosol)
   Genes: Psychrobacter_sp._S7_bc06__testmultiplegenomes.RAST.CDS.1724

3. Succinyl CoA 3 oxoadipate CoA transferase, EC 2.8.3.6
   5 H+ + Succinyl-CoA + 3-Oxoadipate <=> Succinate + 3-Oxoadipyl-CoA  (cytosol)
   Genes: Psychrobacter_sp._S7_bc06__testmultiplegenomes.RAST.CDS.903 or Psychrobacter_sp._S7_bc06__testmultiplegenomes.RAST.CDS.902

Genes: Psychrobacter_sp._S7_bc06__testmultiplegenomes.RAST.CDS.903, Psychrobacter_sp._S7_bc06__testmultiplegenomes.RAST.CDS.902, Psychrobacter_sp._S7_bc06__testmultiplegenomes.RAST.CDS.1724, Psychrobacter_sp._S7_bc06__testmultiplegenomes.RAST.CDS.1729